Polyketide sugar unit biosynthesis in Bacillus thuringiensis subsp. konkukian (strain 97-27)
Subsystem of Path2Models BMID000000141862, a genome-scale metabolic model of Bacillus thuringiensis subsp. konkukian (strain 97-27). It holds 4 reactions and 8 genes.
The model assigns no subsystems; reactions are grouped by the KEGG pathway of their KEGG reaction, so a group may be only a fragment of its pathway. Arrows are two-way because the pipeline did not curate directions.

- H(+) + dTDP-4-dehydro-6-deoxy-L-mannose(2-) + NADPH ⇌ NADP(+) + dTDP-6-deoxy-beta-L-mannose in the intracellular. dTDP-6-deoxy-L-talose:NADP+ 4-oxidoreductase (EC 1.1.1.133, 1.1.1.134), encoded by BT9727_1118 or MetaCyc_GJID_1208_MONOMER. KEGG R02776, R02777.
- dTDP-4-dehydro-6-deoxy-L-mannose(2-) ⇌ dTDP-4-dehydro-6-deoxy-alpha-D-glucose in the intracellular. dTDP-4-dehydro-6-deoxy-D-glucose 3,5-epimerase (EC 5.1.3.13), encoded by BT9727_1116 or MetaCyc_GJID_1206_MONOMER. KEGG R06514.
- H2O + dTDP-4-dehydro-6-deoxy-alpha-D-glucose ⇌ dTDP-alpha-D-glucose in the intracellular. dTDPglucose 4,6-hydro-lyase (EC 4.2.1.46), encoded by BT9727_1117 or MetaCyc_GJID_1207_MONOMER. KEGG R06513.
- H(+) + diphosphate(3-) + dTDP-alpha-D-glucose ⇌ H(+) + dTTP(3-) + alpha-D-glucose 1-phosphate(2-) in the intracellular. dTTP:alpha-D-glucose-1-phosphate thymidylyltransferase (EC 2.7.7.24, 2.7.7.33), encoded by BT9727_1115 or MetaCyc_GJID_1205_MONOMER. KEGG R02328.

Genes: BT9727_1118, MetaCyc_GJID_1208_MONOMER, BT9727_1116, MetaCyc_GJID_1206_MONOMER, BT9727_1117, MetaCyc_GJID_1207_MONOMER, BT9727_1115, MetaCyc_GJID_1205_MONOMER